filtered-Reactions.tbl (DriesClose/Validation-PaRMMoSaHN): 6-gingerol analog biosynthesis (engineered)
Organism: an organism or community that the file does not name
38 reactions and 1 gene.

reaction | equation | compartment | EC | gene rule | PMID
rxn00873_c0: Butanoate:CoA ligase (AMP-forming) | ATP + CoA + Butyrate => PPi + H+ + AMP + Butyryl-CoA | cytosol | 6.2.1.3 | - | -
rxn00947_c0: Palmitate:CoA ligase (AMP-forming) | ATP + CoA + Palmitate => PPi + H+ + AMP + Palmitoyl-CoA | cytosol | 6.2.1.3 | - | -
rxn09476_c0: acyl-CoA oxidase (hexadecanoyl-CoA), peroxisomal | O2 + Palmitoyl-CoA => H2O2 + (2E)-Hexadecenoyl-CoA | cytosol | 1.3.3.6 | HFBJIN_02665 | -
rxn05247_c0: FACOAL140(ISO) | ATP + CoA + fa1 => PPi + AMP + fa1coa | cytosol | 6.2.1.3 | - | -
rxn05248_c0: FACOAL150(anteiso) | ATP + CoA + fa4 => PPi + AMP + fa4coa | cytosol | 6.2.1.3 | - | -
rxn05249_c0: FACOAL150(ISO) | ATP + CoA + fa3 => PPi + AMP + fa3coa | cytosol | 6.2.1.3 | - | -
rxn05250_c0: FACOAL160(ISO) | ATP + CoA + fa6 => PPi + AMP + fa6coa | cytosol | 6.2.1.3 | - | -
rxn05251_c0: FACOAL170(anteiso) | ATP + CoA + fa12 => PPi + AMP + fa12coa | cytosol | 6.2.1.3 | - | -
rxn05252_c0: FACOAL170(ISO) | ATP + CoA + fa11 => PPi + AMP + fa11coa | cytosol | 6.2.1.3 | - | -
rxn05736_c0: acyl-coenzyme A ligase | ATP + CoA + Myristic acid => PPi + H+ + AMP + Myristoyl-CoA | cytosol | 6.2.1.3 | - | -
rxn09477_c0: acyl-CoA oxidase | O2 + Myristoyl-CoA => H2O2 + (2E)-Tetradecenoyl-CoA | cytosol | 1.3.3.6 | HFBJIN_02665 | -
rxn08448_c0: fatty-acid-CoA ligase (decanoate transport via vectoral Co-A coupling) | ATP [cytosol] + CoA [cytosol] + H+ [extracellular space] + Decanoate [extracellular space] => PPi [cytosol] + 2 H+ [cytosol] + AMP [cytosol] + Decanoyl-CoA [cytosol] | several | 6.2.1.3 | - | -
rxn09479_c0: acyl-CoA oxidase (decanoyl-CoA), peroxisomal | O2 + Decanoyl-CoA => H2O2 + (2E)-Decenoyl-CoA | cytosol | 1.3.3.6 | HFBJIN_02665 | -
rxn08449_c0: fatty-acid-CoA ligase (dodecanoate transport via vectoral Co-A coupling) | ATP [cytosol] + CoA [cytosol] + H+ [extracellular space] + ddca [extracellular space] => PPi [cytosol] + 2 H+ [cytosol] + AMP [cytosol] + Lauroyl-CoA [cytosol] | several | 6.2.1.3 | - | -
rxn09478_c0: acyl-CoA oxidase (dodecanoyl-CoA), peroxisomal | O2 + Lauroyl-CoA => H2O2 + (2E)-Dodecenoyl-CoA | cytosol | 1.3.3.6 | HFBJIN_02665 | -
rxn08450_c0: fatty-acid-CoA ligase (tetradecanoate transport via vectoral Co-A coupling) | ATP [cytosol] + CoA [cytosol] + H+ [extracellular space] + Myristic acid [extracellular space] => PPi [cytosol] + 2 H+ [cytosol] + AMP [cytosol] + Myristoyl-CoA [cytosol] | several | 6.2.1.3 | - | -
rxn08451_c0: fatty-acid-CoA ligase (tetradecenoate transport via vectoral Co-A coupling) | ATP [cytosol] + CoA [cytosol] + H+ [extracellular space] + tetradecenoate [extracellular space] => PPi [cytosol] + H+ [cytosol] + AMP [cytosol] + Tetradecenoyl-CoA [cytosol] | several | 6.2.1.3 | - | -
rxn08452_c0: fatty-acid-CoA ligase (hexadecanoate transport via vectoral Co-A coupling) | ATP [cytosol] + CoA [cytosol] + H+ [extracellular space] + Palmitate [extracellular space] => PPi [cytosol] + 2 H+ [cytosol] + AMP [cytosol] + Palmitoyl-CoA [cytosol] | several | 6.2.1.3 | - | -
rxn08453_c0: fatty-acid-CoA ligase (hexadecenoate transport via vectoral Co-A coupling) | ATP [cytosol] + CoA [cytosol] + H+ [extracellular space] + hexadecenoate [extracellular space] => PPi [cytosol] + H+ [cytosol] + AMP [cytosol] + Hexadecenoyl-CoA [cytosol] | several | 6.2.1.3 | - | -
rxn08454_c0: fatty-acid-CoA ligase (octadecanoate transport via vectoral Co-A coupling) | ATP [cytosol] + CoA [cytosol] + H+ [extracellular space] + ocdca [extracellular space] => PPi [cytosol] + 2 H+ [cytosol] + AMP [cytosol] + strcoa [cytosol] | several | 6.2.1.3 | - | -
rxn09475_c0: acyl-CoA oxidase (octadecanoyl-CoA), peroxisomal | H+ + O2 + strcoa => H2O2 + (2E)-Octadecenoyl-CoA | cytosol | 1.3.3.6 | HFBJIN_02665 | -
rxn08455_c0: fatty-acid-CoA ligase (octadecenoate transport via vectoral Co-A coupling) | ATP [cytosol] + CoA [cytosol] + H+ [extracellular space] + octadecenoate [extracellular space] => PPi [cytosol] + H+ [cytosol] + AMP [cytosol] + Octadecenoyl-CoA [cytosol] | several | 6.2.1.3 | - | -
rxn08456_c0: fatty-acid-CoA ligase (hexanoate transport via vectoral Co-A coupling) | ATP [cytosol] + CoA [cytosol] + H+ [extracellular space] + Hexanoate [extracellular space] => PPi [cytosol] + 2 H+ [cytosol] + AMP [cytosol] + Hexanoyl-CoA [cytosol] | several | 6.2.1.3 | - | -
rxn08457_c0: fatty-acid-CoA ligase (octanoate transport via vectoral Co-A coupling) | ATP [cytosol] + CoA [cytosol] + H+ [extracellular space] + octanoate [extracellular space] => PPi [cytosol] + 2 H+ [cytosol] + AMP [cytosol] + Octanoyl-CoA [cytosol] | several | 6.2.1.3 | - | -
rxn09444_c0: octanoyl-CoA ligase | ATP + CoA + octanoate => PPi + H+ + AMP + Octanoyl-CoA | cytosol | 6.2.1.3 | - | -
rxn09447_c0: fatty-acid--CoA ligase (octadecynoate) | ATP + CoA + octadecynoate => PPi + AMP + Octadecynoyl-CoA | cytosol | 6.2.1.3 | - | -
rxn09449_c0: acyl-coenzyme A ligase | ATP + CoA + ocdca => PPi + H+ + AMP + strcoa | cytosol | 6.2.1.3 | - | -
rxn09452_c0: acyl-coenzyme A ligase | ATP + CoA + ddca => PPi + H+ + AMP + Lauroyl-CoA | cytosol | 6.2.1.3 | - | -
rxn09453_c0: fatty-acid--CoA ligase (decanoate), peroxisomal | ATP + CoA + Decanoate => PPi + H+ + AMP + Decanoyl-CoA | cytosol | 6.2.1.3 | - | -
rxn10019_c0: fatty-acid--CoA ligase (Iso-C16:1) | ATP + CoA + Fatty acid (Iso-C16:1) <=> PPi + H+ + AMP + Iso-C16:1 CoA | cytosol | 6.2.1.3 | - | -
rxn10020_c0: fatty-acid--CoA ligase (anteiso-C17:1) | ATP + CoA + Fatty acid (Anteiso-C17:1) <=> PPi + H+ + AMP + Anteiso-C17:1 CoA | cytosol | 6.2.1.3 | - | -
rxn10021_c0: fatty-acid--CoA ligase (Iso-C17:1) | ATP + CoA + Fatty acid (Iso-C17:1) <=> PPi + H+ + AMP + Iso-C17:1 CoA | cytosol | 6.2.1.3 | - | -
rxn10404_c0: fatty-acid--CoA ligase (Iso-C14:0) | ATP + CoA + fa1 => PPi + AMP + Iso-C14:0 CoA | cytosol | 6.2.1.3 | - | -
rxn10405_c0: fatty-acid--CoA ligase (anteiso-C15:0) | ATP + CoA + fa4 => PPi + AMP + Anteiso-C15:0 CoA | cytosol | 6.2.1.3 | - | -
rxn10406_c0: fatty-acid--CoA ligase (Iso-C15:0) | ATP + CoA + fa3 => PPi + AMP + Iso-C15:0 CoA | cytosol | 6.2.1.3 | - | -
rxn10407_c0: fatty-acid--CoA ligase (Iso-C16:0) | ATP + CoA + fa6 => PPi + AMP + Iso-C16:0 CoA | cytosol | 6.2.1.3 | - | -
rxn10409_c0: fatty-acid--CoA ligase (Iso-C17:0) | ATP + CoA + fa11 => PPi + AMP + Iso-C17:0 CoA | cytosol | 6.2.1.3 | - | -
rxn12282_c0: acyl coa transferase (c18:1(c9)) | ATP + CoA + Oleate => PPi + H+ + AMP + cis-octadec-9-enoyl-coa | cytosol | 6.2.1.3 | - | -